A KEGG organism pathway
Organism: Afipia carboxidovorans OM5 (Mississippi) (Prokaryotes > Bacteria > Alphaproteobacteria > Afipia)
Genes are placed on KEGG's reference pathway by orthology. The organism may not use every step.

Reaction sequence 1
Step 1: D-Glucose 1-phosphate => dTDP-glucose. dTTP + D-Glucose 1-phosphate <=> Diphosphate + dTDP-glucose (R02328, EC 2.7.7.24). Catalysed by glucose-1-phosphate thymidylyltransferase: rfbA (OCAR_4551).
Step 2: dTDP-glucose => dTDP-4-oxo-6-deoxy-D-glucose. dTDP-glucose <=> dTDP-4-oxo-6-deoxy-D-glucose + H2O (R06513, EC 4.2.1.46). Catalysed by dTDP-glucose 4,6-dehydratase: rfbB (OCAR_4553).
Step 3: dTDP-4-oxo-6-deoxy-D-glucose <=> dTDP-4-dehydro-beta-L-rhamnose (R06514, EC 5.1.3.13). Catalysed by dTDP-4-dehydrorhamnose 3,5-epimerase: rfbC (OCAR_4550), OCAR_4621.
Step 4: dTDP-4-dehydro-beta-L-rhamnose => dTDP-L-rhamnose. dTDP-L-rhamnose + NADP+ <=> dTDP-4-dehydro-beta-L-rhamnose + NADPH + H+ (R02777, EC 1.1.1.133). Catalysed by dTDP-4-dehydrorhamnose reductase: rfbD (OCAR_4552).

Name of this pathway: Polyketide sugar unit biosynthesis - Afipia carboxidovorans OM5 (Mississippi)
KEGG pathway oca00523
Class: Metabolism > Metabolism of terpenoids and polyketides

Modules complete in this genome
  dTDP-L-Rha biosynthesis, Glc-1P => dTDP-L-Rha (M00793)
